2016_04_11_model (PriceLab/metnetsViz): Lysine Biosynthesis DAP Pathway
Organism: an organism or community that the file does not name
8 reactions and 7 genes.

- H+ + ATP + L-Aspartate <=> ADP + 4-Phospho-L-aspartate in the cytosol. ATP:L-aspartate 4-phosphotransferase (EC 2.7.2.4), encoded by mmp1017.
- L-Aspartate4-semialdehyde + Pyruvate => H+ + 2 H2O + Dihydrodipicolinate in the cytosol. L-Aspartate-4-semialdehyde hydro-lyase (adding pyruvate and (EC 4.2.1.52), encoded by mmp0576.
- H+ + NADPH + Dihydrodipicolinate => NADP + tetrahydrodipicolinate in the cytosol. 2,3,4,5-Tetrahydrodipicolinate:NADP+ oxidoreductase (EC 1.3.1.26), encoded by mmp0923.
- Acetyl-CoA + H2O + tetrahydrodipicolinate => CoA + L-2-Acetamido-6-oxopimelate in the cytosol. Acetyl-CoA:L-2,3,4,5-tetrahydrodipicolinate N2-acetyltransferase (EC 2.3.1.89), encoded by mmp0350.
- L-Glutamate + L-2-Acetamido-6-oxopimelate => 2-Oxoglutarate + N-acetyl-LL-2,6-diaminopimelate in the cytosol. Acetyl-L,L-diaminopimelate aminotransferase (EC 2.6.1.-), encoded by mmp1072.
- H2O + N-acetyl-LL-2,6-diaminopimelate => Acetate + LL-2,6-Diaminopimelate in the cytosol. N6-Acetyl-LL-2,6-diaminoheptanedioate amidohydrolase (EC 3.5.1.47), no gene assigned.
- LL-2,6-Diaminopimelate <=> meso-2,6-Diaminopimelate in the cytosol. LL-2,6-Diaminoheptanedioate 2-epimerase (EC 5.1.1.7), encoded by mmp0917.
- H+ + meso-2,6-Diaminopimelate => CO2 + L-Lysine in the cytosol. meso-2,6-Diaminoheptanedioate carboxy-lyase (EC 4.1.1.20), encoded by mmp1200.

Genes: mmp0917, mmp1200, mmp1017, mmp0576, mmp0350, mmp1072, mmp0923